Nucleotide metabolism - Brucella sp. 09RB8471
KEGG pathway brj01232
Organism: Brucella sp. 09RB8471 (Prokaryotes > Bacteria > Alphaproteobacteria > Brucella)
Derived from the reference map by orthology, which does not show that the pathway is active here.
Class: Pathway map

Deoxyribonucleotide biosynthesis, ADP/GDP/CDP/UDP => dATP/dGTP/dCTP/dUTP (module M00053, complete in this genome):
(1) ADP => dADP. dADP + Thioredoxin disulfide + H2O <=> Thioredoxin + ADP (R02017, EC 1.17.4.1). Catalysed by ribonucleoside-diphosphate reductase alpha chain: BKD03_02400, BKD03_16990; ribonucleoside-diphosphate reductase beta chain: BKD03_02405.
(2) dADP <=> dATP. ATP + dADP <=> ADP + dATP (R01137, EC 2.7.4.6). Catalysed by nucleoside-diphosphate kinase: BKD03_07415.
(3) New starting compound: GDP => dGDP. dGDP + Thioredoxin disulfide + H2O <=> GDP + Thioredoxin (R02019, EC 1.17.4.1). Catalysed by ribonucleoside-diphosphate reductase alpha chain: BKD03_02400, BKD03_16990; ribonucleoside-diphosphate reductase beta chain: BKD03_02405.
(4) dGDP <=> dGTP. ATP + dGDP <=> ADP + dGTP (R01857, EC 2.7.4.6). Catalysed by nucleoside-diphosphate kinase: BKD03_07415.
(5) New starting compound: CDP => dCDP. dCDP + Thioredoxin disulfide + H2O <=> Thioredoxin + CDP (R02024, EC 1.17.4.1). Catalysed by ribonucleoside-diphosphate reductase alpha chain: BKD03_02400, BKD03_16990; ribonucleoside-diphosphate reductase beta chain: BKD03_02405.
(6) dCDP <=> dCTP. ATP + dCDP <=> ADP + dCTP (R02326, EC 2.7.4.6). Catalysed by nucleoside-diphosphate kinase: BKD03_07415.
(7) New starting compound: UDP <=> dUDP. dUDP + Thioredoxin disulfide + H2O <=> Thioredoxin + UDP (R02018, EC 1.17.4.1). Catalysed by ribonucleoside-diphosphate reductase alpha chain: BKD03_02400, BKD03_16990; ribonucleoside-diphosphate reductase beta chain: BKD03_02405.
(8) dUDP <=> dUTP. ATP + dUDP <=> ADP + dUTP (R02331, EC 2.7.4.6). Catalysed by nucleoside-diphosphate kinase: BKD03_07415.

Pyrimidine deoxyribonucleotide biosynthesis, UDP => dTTP (module M00938, complete in this genome):
(1) UDP <=> dUDP. Reaction R02018 (BKD03_02400, BKD03_16990, BKD03_02405), as in step 7 of module M00053.
(2) dUDP <=> dUTP. Reaction R02331 (BKD03_07415), as in step 8 of module M00053.
(3) dUTP => dUMP. dUTP + H2O <=> dUMP + Diphosphate (R02100, EC 3.6.1.23). Catalysed by dUTP diphosphatase: BKD03_13515.
(4) dUMP => dTMP. dUMP + 5,10-Methylenetetrahydrofolate <=> Dihydrofolate + dTMP (R02101, EC 2.1.1.45). Catalysed by thymidylate synthase: BKD03_14950.
(5) dTMP => dTDP. ATP + dTMP <=> ADP + dTDP (R02094, EC 2.7.4.9). Catalysed by dTMP kinase: BKD03_16740.
(6) dTDP <=> dTTP. ATP + dTDP <=> ADP + dTTP (R02093, EC 2.7.4.6). Catalysed by nucleoside-diphosphate kinase: BKD03_07415.

Guanine ribonucleotide biosynthesis, IMP => GDP,GTP (module M00050, complete in this genome):
(1) IMP => Xanthosine 5'-phosphate. IMP + NAD+ + H2O <=> Xanthosine 5'-phosphate + NADH + H+ (R01130, EC 1.1.1.205). Catalysed by IMP dehydrogenase: BKD03_02560.
(2) Xanthosine 5'-phosphate => GMP. ATP + Xanthosine 5'-phosphate + Ammonia <=> AMP + Diphosphate + GMP (R01230, EC 6.3.5.2). Catalysed by GMP synthase (glutamine-hydrolysing): BKD03_02600. Alternatively: ATP + Xanthosine 5'-phosphate + L-Glutamine + H2O <=> AMP + Diphosphate + GMP + L-Glutamate (R01231, EC 6.3.5.2). Catalysed by GMP synthase (glutamine-hydrolysing): BKD03_02600.
(3) GMP <=> GDP. ATP + GMP <=> ADP + GDP (R00332, EC 2.7.4.8). Catalysed by guanylate kinase: BKD03_08460.
(4) GDP <=> GTP. ATP + GDP <=> ADP + GTP (R00330, EC 2.7.4.6). Catalysed by nucleoside-diphosphate kinase: BKD03_07415.

Pyrimidine ribonucleotide biosynthesis, UMP => UDP/UTP,CDP/CTP (module M00052, complete in this genome):
(1) UMP <=> UDP. ATP + UMP <=> ADP + UDP (R00158, EC 2.7.4.22). Catalysed by uridylate kinase: BKD03_16310.
(2) UDP <=> UTP. ATP + UDP <=> ADP + UTP (R00156, EC 2.7.4.6). Catalysed by nucleoside-diphosphate kinase: BKD03_07415.
(3) UTP => CTP. ATP + UTP + Ammonia <=> ADP + Orthophosphate + CTP (R00571, EC 6.3.4.2). Catalysed by CTP synthase: BKD03_16425. Alternatively: ATP + UTP + L-Glutamine + H2O <=> ADP + Orthophosphate + CTP + L-Glutamate (R00573, EC 6.3.4.2). Catalysed by CTP synthase: BKD03_16425.
(4) CTP <=> CDP. ATP + CDP <=> ADP + CTP (R00570, EC 2.7.4.6). Catalysed by nucleoside-diphosphate kinase: BKD03_07415.

Adenine ribonucleotide degradation, AMP => Urate (module M00958, complete in this genome):
(1) AMP => IMP. Reaction R00181. No gene is listed for this step.
(2) IMP => Inosine. IMP + H2O <=> Inosine + Orthophosphate (R01126, EC 3.1.3.5). Catalysed by 5'/3'-nucleotidase: BKD03_06520.
(3) From the substrate of step 1: AMP => Adenosine. AMP + H2O <=> Adenosine + Orthophosphate (R00183, EC 3.1.3.5). Catalysed by 5'/3'-nucleotidase: BKD03_06520.
(4) Adenosine => Inosine. Adenosine + H2O <=> Inosine + Ammonia (R01560, EC 3.5.4.4). Catalysed by purine-nucleoside/S-methyl-5'-thioadenosine phosphorylase / adenosine deaminase: BKD03_14160.
(5) Inosine <=> Hypoxanthine. Inosine + Orthophosphate <=> Hypoxanthine + alpha-D-Ribose 1-phosphate (R01863, EC 2.4.2.1). Catalysed by purine-nucleoside/S-methyl-5'-thioadenosine phosphorylase / adenosine deaminase: BKD03_14160.
(6) Hypoxanthine => Xanthine. Hypoxanthine + NAD+ + H2O <=> Xanthine + NADH + H+ (R01768, EC 1.17.1.4). Catalysed by xanthine dehydrogenase small subunit: BKD03_09045; xanthine dehydrogenase large subunit: BKD03_09040.
(7) Xanthine => Urate. Xanthine + NAD+ + H2O <=> Urate + NADH + H+ (R02103, EC 1.17.1.4). Catalysed by xanthine dehydrogenase small subunit: BKD03_09045; xanthine dehydrogenase large subunit: BKD03_09040.

Adenine ribonucleotide biosynthesis, IMP => ADP,ATP (module M00049, complete in this genome):
(1) IMP => N6-(1,2-Dicarboxyethyl)-AMP. GTP + IMP + L-Aspartate <=> GDP + Orthophosphate + N6-(1,2-Dicarboxyethyl)-AMP (R01135, EC 6.3.4.4). Catalysed by adenylosuccinate synthase: BKD03_13395.
(2) N6-(1,2-Dicarboxyethyl)-AMP => AMP. N6-(1,2-Dicarboxyethyl)-AMP <=> Fumarate + AMP (R01083, EC 4.3.2.2). Catalysed by adenylosuccinate lyase: BKD03_06710.
(3) AMP <=> ADP. ATP + AMP <=> 2 ADP (R00127, EC 2.7.4.3). Catalysed by adenylate kinase: BKD03_16065.
(4) ADP <=> ATP. ATP + NDP <=> ADP + Nucleoside triphosphate (R00331, EC 2.7.4.6). Catalysed by nucleoside-diphosphate kinase: BKD03_07415.

Guanine ribonucleotide degradation, GMP => Urate (module M00959, complete in this genome):
(1) GMP => Guanosine. GMP + H2O <=> Guanosine + Orthophosphate (R01227, EC 3.1.3.5). Catalysed by 5'/3'-nucleotidase: BKD03_06520.
(2) Guanosine <=> Guanine. Guanosine + Orthophosphate <=> Guanine + alpha-D-Ribose 1-phosphate (R02147, EC 2.4.2.1). Catalysed by purine-nucleoside/S-methyl-5'-thioadenosine phosphorylase / adenosine deaminase: BKD03_14160.
(3) Guanine => Xanthine. Guanine + H2O <=> Xanthine + Ammonia (R01676, EC 3.5.4.3). Catalysed by guanine deaminase: BKD03_09020.
(4) Xanthine => Urate. Reaction R02103 (BKD03_09045, BKD03_09040), as in step 7 of module M00958.

Further reactions:
* AMP => Adenine. AMP + H2O <=> Adenine + D-Ribose 5-phosphate (R00182, EC 3.2.2.4). Catalysed by AMP nucleosidase: BKD03_07720.
* Adenine <=> AMP. AMP + Diphosphate <=> Adenine + 5-Phospho-alpha-D-ribose 1-diphosphate (R00190, EC 2.4.2.7). Catalysed by adenine phosphoribosyltransferase: BKD03_14105.
* Adenine => Hypoxanthine. Adenine + H2O <=> Hypoxanthine + Ammonia (R01244, EC 3.5.4.2). Catalysed by adenine deaminase: BKD03_03450.
* Hypoxanthine => IMP. IMP + Diphosphate <=> Hypoxanthine + 5-Phospho-alpha-D-ribose 1-diphosphate (R01132, EC 2.4.2.8). Catalysed by hypoxanthine phosphoribosyltransferase: BKD03_11850.
* dGTP => Deoxyguanosine. dGTP + H2O <=> Deoxyguanosine + Triphosphate (R01856, EC 3.1.5.1). Catalysed by dGTPase: BKD03_06570.
* dGMP => Deoxyguanosine. dGMP + H2O <=> Deoxyguanosine + Orthophosphate (R01968, EC 3.1.3.5, 3.1.3.89). Catalysed by 5'/3'-nucleotidase: BKD03_06520; 5'-nucleotidase: BKD03_07545.
* Guanine => GMP. GMP + Diphosphate <=> Guanine + 5-Phospho-alpha-D-ribose 1-diphosphate (R01229, EC 2.4.2.22, 2.4.2.8). Catalysed by hypoxanthine phosphoribosyltransferase: BKD03_11850; xanthine phosphoribosyltransferase: BKD03_17005.
* dGMP <=> dGDP. ATP + dGMP <=> ADP + dGDP (R02090, EC 2.7.4.8). Catalysed by guanylate kinase: BKD03_08460.
* Uracil => UMP. UMP + Diphosphate <=> Uracil + 5-Phospho-alpha-D-ribose 1-diphosphate (R00966, EC 2.4.2.9). Catalysed by uracil phosphoribosyltransferase: BKD03_00165.
* UMP => Uridine. UMP + H2O <=> Uridine + Orthophosphate (R00963, EC 3.1.3.5). Catalysed by 5'/3'-nucleotidase: BKD03_06520.
* CMP => Cytidine. CMP + H2O <=> Cytidine + Orthophosphate (R00511, EC 3.1.3.5). Catalysed by 5'/3'-nucleotidase: BKD03_06520.
* CMP <=> CDP. ATP + CMP <=> ADP + CDP (R00512, EC 2.7.4.25). Catalysed by CMP/dCMP kinase: BKD03_10735.
* dUMP => dUDP. ATP + dUMP <=> ADP + dUDP (R02098, EC 2.7.4.9). Catalysed by dTMP kinase: BKD03_16740.
* dUMP => Deoxyuridine. dUMP + H2O <=> Deoxyuridine + Orthophosphate (R02102, EC 3.1.3.5, 3.1.3.89). Catalysed by 5'/3'-nucleotidase: BKD03_06520; 5'-nucleotidase: BKD03_07545.
* dCMP => Deoxycytidine. dCMP + H2O <=> Deoxycytidine + Orthophosphate (R01664, EC 3.1.3.5, 3.1.3.89). Catalysed by 5'/3'-nucleotidase: BKD03_06520; 5'-nucleotidase: BKD03_07545.
* dCMP <=> dCDP. ATP + dCMP <=> ADP + dCDP (R01665, EC 2.7.4.25). Catalysed by CMP/dCMP kinase: BKD03_10735.
* dCTP => dUTP. dCTP + H2O <=> dUTP + Ammonia (R02325, EC 3.5.4.13). Catalysed by dCTP deaminase: BKD03_09250.
* dTMP => Thymidine. dTMP + H2O <=> Thymidine + Orthophosphate (R01569, EC 3.1.3.5, 3.1.3.89). Catalysed by 5'/3'-nucleotidase: BKD03_06520; 5'-nucleotidase: BKD03_07545.
* dTTP => dTMP. dTTP + H2O <=> dTMP + Diphosphate (R11323, EC 3.6.1.9, 3.6.1.-). Catalysed by nucleoside triphosphate diphosphatase: BKD03_17130; nucleoside triphosphate pyrophosphatase: BKD03_09605, BKD03_11445.
* Adenosine <=> Adenine. Adenosine + Orthophosphate <=> Adenine + alpha-D-Ribose 1-phosphate (R01561, EC 2.4.2.1). Catalysed by purine-nucleoside/S-methyl-5'-thioadenosine phosphorylase / adenosine deaminase: BKD03_14160.
* Xanthine => Xanthosine 5'-phosphate. Xanthosine 5'-phosphate + Diphosphate <=> Xanthine + 5-Phospho-alpha-D-ribose 1-diphosphate (R02142, EC 2.4.2.22, 2.4.2.8). Catalysed by hypoxanthine phosphoribosyltransferase: BKD03_11850; xanthine phosphoribosyltransferase: BKD03_17005.
* Xanthosine 5'-phosphate => Xanthosine. Xanthosine 5'-phosphate + H2O <=> Xanthosine + Orthophosphate (R02719, EC 3.1.3.5). Catalysed by 5'/3'-nucleotidase: BKD03_06520.
* ATP => AMP. ATP + H2O <=> AMP + Diphosphate (R00087, EC 3.6.1.9). Catalysed by nucleoside triphosphate diphosphatase: BKD03_17130.
* GTP => GMP. GTP + H2O <=> GMP + Diphosphate (R00426, EC 3.6.1.9). Catalysed by nucleoside triphosphate diphosphatase: BKD03_17130.
* UTP => UMP. UTP + H2O <=> UMP + Diphosphate (R00662, EC 3.6.1.9, 3.6.1.-). Catalysed by nucleoside triphosphate diphosphatase: BKD03_17130; nucleoside triphosphate pyrophosphatase: BKD03_09605, BKD03_11445.
* CTP => CMP. CTP + H2O <=> CMP + Diphosphate (R00515, EC 3.6.1.9, 3.6.1.-). Catalysed by nucleoside triphosphate diphosphatase: BKD03_17130; nucleoside triphosphate pyrophosphatase: BKD03_09605, BKD03_11445.
* XTP => Xanthosine 5'-phosphate. XTP + H2O <=> Xanthosine 5'-phosphate + Diphosphate (R02720, EC 3.6.1.66). Catalysed by XTP/dITP diphosphohydrolase: BKD03_09965.
* dIDP <=> dITP. ATP + dIDP <=> ADP + dITP (R03530, EC 2.7.4.6). Catalysed by nucleoside-diphosphate kinase: BKD03_07415.
* dITP => 2'-Deoxyinosine 5'-phosphate. dITP + H2O <=> 2'-Deoxyinosine 5'-phosphate + Diphosphate (R03531, EC 3.6.1.66). Catalysed by XTP/dITP diphosphohydrolase: BKD03_09965.
* 2'-Deoxyinosine 5'-phosphate => Deoxyinosine. 2'-Deoxyinosine 5'-phosphate + H2O <=> Deoxyinosine + Orthophosphate (R12958, EC 3.1.3.5, 3.1.3.89). Catalysed by 5'/3'-nucleotidase: BKD03_06520; 5'-nucleotidase: BKD03_07545.
* IDP <=> ITP. ATP + IDP <=> ADP + ITP (R00722, EC 2.7.4.6). Catalysed by nucleoside-diphosphate kinase: BKD03_07415.
* dAMP <=> dADP. ATP + dAMP <=> ADP + dADP (R01547, EC 2.7.4.3). Catalysed by adenylate kinase: BKD03_16065.
* dAMP => Deoxyadenosine. dAMP + H2O <=> Deoxyadenosine + Orthophosphate (R02088, EC 3.1.3.5, 3.1.3.89). Catalysed by 5'/3'-nucleotidase: BKD03_06520; 5'-nucleotidase: BKD03_07545.

Modules complete in this genome:
* Adenine ribonucleotide biosynthesis, IMP => ADP,ATP (M00049)
* Guanine ribonucleotide biosynthesis, IMP => GDP,GTP (M00050)
* Pyrimidine ribonucleotide biosynthesis, UMP => UDP/UTP,CDP/CTP (M00052)
* Deoxyribonucleotide biosynthesis, ADP/GDP/CDP/UDP => dATP/dGTP/dCTP/dUTP (M00053)
* Pyrimidine deoxyribonucleotide biosynthesis, UDP => dTTP (M00938)
* Guanine ribonucleotide degradation, GMP => Urate (M00959)
* Adenine ribonucleotide degradation, AMP => Urate (M00958)
